ModelinRefCondition_4r5au (SystemsBioinformatics/cbmpy): Photosynthesis
Organism: an organism or community that the file does not name
11 reactions.
The model file names no subsystems; reactions are grouped by the subsystem or pathway that their identifiers have in BiGG, VMH, KEGG or MetaCyc, so a group may be only a fragment of its pathway.

- H+ + 0.5 O2 + NADPH → H2O + NADP+ in the cytosol. Mehler reaction (EC 1.6.3.2), no gene assigned.
- 2 Ferrocytochrome c6 [thylakoid lumen] + 2 Oxidized ferredoxin [cytosol] + 2 Photon [cytosol] → 2 Ferricytochrome c6 [thylakoid lumen] + 2 Reduced ferredoxin [cytosol]. photosystem I (ferrocytochrome), no gene assigned.
- H+ + NADP+ + 2 Reduced ferredoxin ⇌ NADPH + 2 Oxidized ferredoxin in the cytosol. ferredoxin---NADP+ reductase (EC 1.18.1.2), no gene assigned.
- 2 Plastocyanin(Cu+) [thylakoid lumen] + 2 Oxidized ferredoxin [cytosol] + 2 Photon [cytosol] → 2 Plastocyanin(Cu2+) [thylakoid lumen] + 2 Reduced ferredoxin [cytosol]. photosystem I (plastocyanin), no gene assigned.
- 2 H+ [cytosol] + Plastoquinone [thylakoid lumen] + 2 Reduced ferredoxin [cytosol] → Plastoquinol [thylakoid lumen] + 2 Oxidized ferredoxin [cytosol]. Cyclic Electron Flow, no gene assigned.
- Plastoquinol + 0.5 O2 → Plastoquinone + H2O in the thylakoid lumen. cytochrome oxidase bd (plastocianine-8_ 2 protons) (lumen), no gene assigned.
- 2 H+ [cytosol] + Plastoquinone [thylakoid lumen] + H2O [thylakoid lumen] + 2 Photon [cytosol] → 2 H+ [thylakoid lumen] + Plastoquinol [thylakoid lumen] + 0.5 O2 [thylakoid lumen]. photosystem II, no gene assigned.
- 2 H+ [cytosol] + Plastoquinol [thylakoid lumen] + 2 Plastocyanin(Cu2+) [thylakoid lumen] → 4 H+ [thylakoid lumen] + Plastoquinone [thylakoid lumen] + 2 Plastocyanin(Cu+) [thylakoid lumen]. cytochrome b6/f complex, no gene assigned.
- 4 H+ [cytosol] + 2 Plastocyanin(Cu+) [thylakoid lumen] + 0.5 O2 [thylakoid lumen] → 2 H+ [thylakoid lumen] + 2 Plastocyanin(Cu2+) [thylakoid lumen] + H2O [thylakoid lumen]. cytochrome c oxidase, synechocystis (2 protons), no gene assigned.
- 2 H+ [cytosol] + 2 Ferricytochrome c6 [thylakoid lumen] + Plastoquinol [thylakoid lumen] → 4 H+ [thylakoid lumen] + 2 Ferrocytochrome c6 [thylakoid lumen] + Plastoquinone [thylakoid lumen]. cytochrome b6/f complex, no gene assigned.
- 4 H+ [cytosol] + 2 Ferrocytochrome c6 [thylakoid lumen] + 0.5 O2 [thylakoid lumen] → 2 H+ [thylakoid lumen] + 2 Ferricytochrome c6 [thylakoid lumen] + H2O [thylakoid lumen]. cytochrome c oxidase, synechocystis (2 protons), no gene assigned.